Lactobacillus plantarum strain TMW 1.708 (Tjmoutinho/Lactobacillus): Reactions with no subsystem (part 2 of 2)
Organism: Lactiplantibacillus plantarum
281 reactions and 247 genes.

142. 12-methyl-tetra-decanoyl-ACP:malonyl-[acyl-carrier-protein] C-acyltransferase (decarboxylating), EC 2.3.1.0
   Malonyl-acyl-carrierprotein- + 12-methyl-tetra-decanoyl-ACP -> CO2 + ACP + 14-methyl-3-oxo-hexa-decanoyl-ACP  (cytosol)
   Genes: (1590_._471_._peg_._1382 or 1590_._471_._peg_._547) and 1590_._471_._peg_._1386

143. 14-methyl-3-oxo-hexa-decanoyl-ACP:NADP+ oxidoreductase, EC 1.1.1.0
   NADPH + H+ + 14-methyl-3-oxo-hexa-decanoyl-ACP -> NADP + 14-methyl-3-hydroxy-hexa-decanoyl-ACP  (cytosol)

144. 14-methyl-3-hydroxy-hexa-decanoyl-ACP hydro-lyase, EC 4.2.1.0
   14-methyl-3-hydroxy-hexa-decanoyl-ACP -> H2O + 14-methyl-trans-hexa-dec-2-enoyl-ACP  (cytosol)

145. 14-methyl-trans-hexa-dec-2-enoyl-ACP:NAD+ oxidoreductase (A-specific), EC 1.3.1.0
   NADH + H+ + 14-methyl-trans-hexa-dec-2-enoyl-ACP -> NAD + 14-methyl-hexa-decanoyl-ACP  (cytosol)
   Genes: 1590_._471_._peg_._1392

146. DNA replication
   -> DNA replication  (cytosol)
   Genes: 1590_._471_._peg_._1 and 1590_._471_._peg_._1003 and 1590_._471_._peg_._1241 and 1590_._471_._peg_._1334 and 1590_._471_._peg_._1350 and 1590_._471_._peg_._1529 and 1590_._471_._peg_._1530 and 1590_._471_._peg_._1537 and 1590_._471_._peg_._1564 and 1590_._471_._peg_._1573 and 1590_._471_._peg_._1574 and 1590_._471_._peg_._1581 and 1590_._471_._peg_._1826 and 1590_._471_._peg_._2 and 1590_._471_._peg_._5 and 1590_._471_._peg_._590 and 1590_._471_._peg_._6 and 1590_._471_._peg_._601 and 1590_._471_._peg_._8

147. ATP:guanidinoethyyl-methyl-phosphate phosphotransferase, EC 2.7.3.7
   ATP + Guanidinoethyl methyl phosphate <-> ADP + H+ + N'-Phosphoguanidinoethyl methyl phosphate  (cytosol)
   Genes: 1590_._471_._peg_._726

148. ATP:D-ribose-5-phosphate 1-phosphotransferase, EC 2.7.1.18
   ATP + H+ + ribose-5-phosphate <-> ADP + Ribose 1,5-bisphosphate  (cytosol)
   Genes: 1590_._471_._peg_._2042

149. isopentadecanoyl-lipoteichoic acid synthesis (n=24), linked, glucose substituted, EC 2.4.1.52
   24 UDP-glucose + Isopentadecanoyllipoteichoic acid (n=24), linked, unsubstituted <-> 24 UDP + Isopentadecanoyllipoteichoic acid (n=24), linked, glucose substituted  (cytosol)
   Genes: 1590_._471_._peg_._1096 or 1590_._471_._peg_._1102 or 1590_._471_._peg_._1103 or 1590_._471_._peg_._1104

150. isohexadecanoyl-phosphatidate cytidylyltransferase, EC 2.7.7.41
   CTP + 1,2-diisohexadecanoyl-sn-glycerol 3-phosphate <-> PPi + H+ + CDP-1,2-diisohexadecanoylglycerol  (cytosol)
   Genes: 1590_._471_._peg_._1699

151. rxn03463, EC 2.4.99.8
   CMP-N-acetylneuraminate + GT1a <-> CMP + H+ + GQ1  (cytosol)
   Genes: 1590_._471_._peg_._1322

152. Lactose galactohydrolase, EC 3.2.1.108, 3.2.1.23
   H2O + LACT <-> D-Glucose + Galactose  (cytosol)
   Genes: 1590_._471_._peg_._2908 or 1590_._471_._peg_._2894 or 1590_._471_._peg_._2909 or 1590_._471_._peg_._2894

153. Maltodextrin glucosidase (maltopentaose)
   H2O + Maltopentaose <-> D-Glucose + Maltotetraose  (cytosol)
   Genes: 1590_._471_._peg_._148 or 1590_._471_._peg_._163 or 1590_._471_._peg_._166

154. Maltodextrin glucosidase (maltohexaose)
   H2O + Maltohexaose <-> D-Glucose + Maltopentaose  (cytosol)
   Genes: 1590_._471_._peg_._148 or 1590_._471_._peg_._163 or 1590_._471_._peg_._166

155. Maltodextrin glucosidase (maltotetraose)
   H2O + Maltotetraose <-> D-Glucose + Amylotriose  (cytosol)
   Genes: 1590_._471_._peg_._148 or 1590_._471_._peg_._163 or 1590_._471_._peg_._166

156. D-glucose aldose-ketose-isomerase, EC 5.3.1.5
   D-Glucose <-> D-Fructose  (cytosol)
   Genes: 1590_._471_._peg_._2096

157. ATP:D-fructose 6-phosphotransferase, EC 2.7.1.1, 2.7.1.4
   ATP + D-Fructose <-> ADP + H+ + D-fructose-6-phosphate  (cytosol)
   Genes: 1590_._471_._peg_._158 or 1590_._471_._peg_._2986

158. ITP:D-fructose-6-phosphate 1-phosphotransferase, EC 2.7.1.11
   ITP + D-fructose-6-phosphate <-> H+ + IDP + D-fructose-1,6-bisphosphate  (cytosol)
   Genes: 1590_._471_._peg_._1120 or 1590_._471_._peg_._887

159. UTP:D-fructose-6-phosphate 1-phosphotransferase, EC 2.7.1.11
   UTP + D-fructose-6-phosphate <-> UDP + H+ + D-fructose-1,6-bisphosphate  (cytosol)
   Genes: 1590_._471_._peg_._1120 or 1590_._471_._peg_._887

160. ADP:D-fructose-6-phosphate 1-phosphotransferase, EC 2.7.1.146
   ADP + D-fructose-6-phosphate <-> AMP + 2 H+ + D-fructose-1,6-bisphosphate  (cytosol)
   Genes: 1590_._471_._peg_._1931 or 1590_._471_._peg_._3008

161. CTP:D-fructose-6-phosphate 1-phosphotransferase, EC 2.7.1.11
   CTP + D-fructose-6-phosphate <-> H+ + CDP + D-fructose-1,6-bisphosphate  (cytosol)
   Genes: 1590_._471_._peg_._1120 or 1590_._471_._peg_._887

162. D-Mannitol-1-phosphate:NAD+ 5-oxidoreductase, EC 1.1.1.17
   NAD + D-mannitol-1-phosphate <-> NADH + H+ + D-fructose-6-phosphate  (cytosol)
   Genes: 1590_._471_._peg_._203 or 1590_._471_._peg_._203

163. D-mannose-6-phosphate aldose-ketose-isomerase, EC 5.3.1.8
   D-mannose-6-phosphate <-> D-fructose-6-phosphate  (cytosol)
   Genes: 1590_._471_._peg_._2045

164. D-glucose-6-phosphate aldose-ketose-isomerase, EC 5.3.1.9
   D-glucose-6-phosphate <-> D-fructose-6-phosphate  (cytosol)
   Genes: 1590_._471_._peg_._2096

165. Maltodextrin glucosidase (maltoheptaose)
   H2O + Maltoheptaose <-> D-Glucose + Maltohexaose  (cytosol)
   Genes: 1590_._471_._peg_._148 or 1590_._471_._peg_._163 or 1590_._471_._peg_._166

166. Gal-beta1->3GalNAc-beta1->4Gal-beta1->4Glc-beta1->1'Cer galactohydrolase, EC 3.2.1.23
   H2O + GA1 <-> Galactose + GA2  (cytosol)
   Genes: 1590_._471_._peg_._2894

167. ATP:nucleoside-phosphate phosphotransferase, EC 2.7.4.4
   ATP + Nucleoside phosphate <-> ADP + NDP  (cytosol)
   Genes: 1590_._471_._peg_._1331

168. myristoyl-lipoteichoic acid synthesis (n=24), unlinked, D-alanine substituted
   24 ATP + 24 D-Alanine + Myristoyllipoteichoic acid (n=24), linked, unsubstituted -> 24 PPi + 24 AMP + 50 H+ + Myristoyllipoteichoic acid (n=24), linked, D-alanine substituted  (cytosol)
   Genes: 1590_._471_._peg_._1669

169. L-Serine hydro-lyase (adding homocysteine), EC 4.2.1.22
   L-Serine + Homocysteine <-> H2O + Cystathionine  (cytosol)
   Genes: (1590_._471_._peg_._215 or 1590_._471_._peg_._216) or (1590_._471_._peg_._215 or 1590_._471_._peg_._216)

170. CDP-diacylglycerol synthetase (n-C14:1), EC 2.7.7.41
   CTP + 1,2-ditetradec-7-enoyl-sn-glycerol 3-phosphate <-> PPi + H+ + CDP-1,2-ditetradec-7-enoylglycerol  (cytosol)
   Genes: 1590_._471_._peg_._1699

171. NADH dehydrogenase (menaquinone-8 & 0 protons), EC 1.6.5.3
   NADH + H+ + Menaquinone 8 -> NAD + Menaquinol 8  (cytosol)
   Genes: 1590_._471_._peg_._270

172. quinone reductase, EC 1.6.5.2, 1.6.5.3
   NADH + H+ + 2-Demethylmenaquinone 8 <-> NAD + 2-Demethylmenaquinol 8  (cytosol)
   Genes: 1590_._471_._peg_._270

173. rxn03185, EC 2.4.99.8
   CMP-N-acetylneuraminate + GD1a <-> CMP + H+ + GT1b  (cytosol)
   Genes: 1590_._471_._peg_._1322

174. rxn02687, EC 1.1.1.379, 1.2.1.-
   NAD + (R)-Mandelate <-> NADH + H+ + Benzoylformate  (cytosol)
   Genes: 1590_._471_._peg_._2163

175. ATP:sedoheptulose 1-phosphotransferase, EC 2.7.1.3
   ATP + Volemulose <-> ADP + Sedoheptulose 1-phosphate  (cytosol)
   Genes: 1590_._471_._peg_._786

176. reduced-riboflavin:NAD+ oxidoreductase, EC 1.5.1.30, 1.5.1.41
   NADH + 2 H+ + Riboflavin <-> NAD + Reduced riboflavin  (cytosol)
   Genes: 1590_._471_._peg_._1319

177. 2-Acetolactate carboxy-lyase, EC 4.1.1.5
   H+ + ALCTT -> CO2 + ACTN  (cytosol)
   Genes: 1590_._471_._peg_._1679

178. NAD kinase (dTTP), EC 2.7.1.23
   NAD + TTP <-> NADP + H+ + dTDP  (cytosol)
   Genes: 1590_._471_._peg_._1902

179. methionyl aminopeptidase
   H2O + gly-pro-L -> Glycine + L-Proline  (cytosol)
   Genes: 1590_._471_._peg_._217 or 1590_._471_._peg_._1315

180. isotetradecanoyl-phosphatidate cytidylyltransferase, EC 2.7.7.41
   CTP + 1,2-diisotetradecanoyl-sn-glycerol 3-phosphate <-> PPi + H+ + CDP-1,2-diisotetradecanoylglycerol  (cytosol)
   Genes: 1590_._471_._peg_._1699

181. lactate oxidation, EC 1.1.2.3
   L-Lactate + Ubiquinone-8 -> Pyruvate + Ubiquinol-8  (cytosol)
   Genes: 1590_._471_._peg_._1049 or 1590_._471_._peg_._2015 or 1590_._471_._peg_._305 or 1590_._471_._peg_._440 or 1590_._471_._peg_._963

182. 2-Acetolactate pyruvate-lyase (carboxylating), EC 2.2.1.6
   TPP + ALCTT <-> Pyruvate + 2-Hydroxyethyl-ThPP  (cytosol)
   Genes: 1590_._471_._peg_._882

183. Biuret amidohydrolase, EC 3.5.1.84
   H2O + H+ + Biuret <-> CO2 + NH3 + Urea  (cytosol)
   Genes: 1590_._471_._peg_._1849 or 1590_._471_._peg_._2456

184. D-ribose aldose-ketose-isomerase, EC 5.3.1.20
   D-Ribose <-> D-Ribulose  (cytosol)
   Genes: 1590_._471_._peg_._1369

185. isopentadecanoyl-lipoteichoic acid synthesis (n=24), unlinked, D-alanine substituted
   24 ATP + 24 D-Alanine + Isopentadecanoyllipoteichoic acid (n=24), linked, unsubstituted -> 24 PPi + 24 AMP + 48 H+ + Isopentadecanoyllipoteichoic acid (n=24), linked, D-alanine substituted  (cytosol)
   Genes: 1590_._471_._peg_._1669

186. 14-methyl-trans-pentadec-2-enoyl-ACP:NAD+ oxidoreductase (A-specific), EC 1.3.1.0
   NADH + H+ + 14-methyl-trans-pentadec-2-enoyl-ACP -> NAD + 14-methyl-pentadecanoyl-ACP  (cytosol)
   Genes: 1590_._471_._peg_._1392

187. Undecaprenyl-diphospho-N-acetylmuramoyl-(N-acetylglucosamine)-, EC 6.3.1.2
   ATP + NH3 + Undecaprenyl-diphospho-N-acetylmuramoyl-(N-acetylglucosamine)-L-alanyl-D-glutamyl-L-lysyl-D-alanyl-D-alanine -> ADP + Phosphate + H+ + Undecaprenyl-diphospho-N-acetylmuramoyl-(N-acetylglucosamine)-L-alanyl-D-glutaminyl-L-lysyl-D-alanyl-D-alanine  (cytosol)
   Genes: 1590_._471_._peg_._1303

188. 10-methyl-trans-undec-2-enoyl-ACP:NAD+ oxidoreductase (A-specific), EC 1.3.1.0
   NADH + H+ + 10-methyl-trans-undec-2-enoyl-ACP -> NAD + 10-methyl-undecanoyl-ACP  (cytosol)
   Genes: 1590_._471_._peg_._1392

189. 10-methyl-undecanoyl-ACP:malonyl-[acyl-carrier-protein] C-acyltransferase (decarboxylating), EC 2.3.1.0
   Malonyl-acyl-carrierprotein- + 10-methyl-undecanoyl-ACP -> CO2 + ACP + 12-methyl-3-oxo-tridecanoyl-ACP  (cytosol)
   Genes: (1590_._471_._peg_._1382 or 1590_._471_._peg_._547) and 1590_._471_._peg_._1386

190. 6-methyl-trans-hept-2-enoyl-ACP:NAD+ oxidoreductase (A-specific), EC 1.3.1.0
   NADH + H+ + 6-methyl-trans-hept-2-enoyl-ACP -> NAD + 6-methyl-heptanoyl-ACP  (cytosol)
   Genes: 1590_._471_._peg_._1392

191. 6-methyl-heptanoyl-ACP:malonyl-[acyl-carrier-protein] C-acyltransferase (decarboxylating), EC 2.3.1.0
   Malonyl-acyl-carrierprotein- + 6-methyl-heptanoyl-ACP -> CO2 + ACP + 8-methyl-3-oxo-nonanoyl-ACP  (cytosol)
   Genes: (1590_._471_._peg_._1382 or 1590_._471_._peg_._547) and 1590_._471_._peg_._1386

192. guanylate kinase (GMP:dATP)
   H+ + dATP + GMP <-> GDP + dADP  (cytosol)
   Genes: 1590_._471_._peg_._1331

193. rxn03282, EC 1.1.1.1
   NAD + 5beta-Cholestane-3alpha,7alpha,26-triol <-> NADH + H+ + 3alpha,7alpha-Dihydroxy-5beta-cholestan-26-al  (cytosol)
   Genes: 1590_._471_._peg_._1376 or 1590_._471_._peg_._2411 or 1590_._471_._peg_._2555 or 1590_._471_._peg_._284 or 1590_._471_._peg_._3010

194. Isomaltose 6-alpha-D-glucanohydrolase, EC 3.2.1.10
   H2O + Brachiose -> 2 D-Glucose  (cytosol)
   Genes: 1590_._471_._peg_._148 or 1590_._471_._peg_._163 or 1590_._471_._peg_._166

195. RNA transcription
   -> RNA transcription  (cytosol)
   Genes: 1590_._471_._peg_._1349 and 1590_._471_._peg_._1638 and 1590_._471_._peg_._1692 and 1590_._471_._peg_._3034 and 1590_._471_._peg_._34 and 1590_._471_._peg_._35 and 1590_._471_._peg_._893 and 1590_._471_._peg_._894 and 1590_._471_._peg_._926

196. farnesyl-diphosphate:farnesyl-diphosphate farnesyltransferase (4,4'-diapophytoene forming), EC 2.5.1.96
   2 PPi + 2 H+ + Dehydrosqualene -> 2 Farnesyldiphosphate  (cytosol)
   Genes: 1590_._471_._peg_._2737

197. N-Methylhexanamide amidohydrolase, EC 3.5.1.39
   H2O + N-Methylhexanamide <-> Methanamine + Hexanoate  (cytosol)
   Genes: 1590_._471_._peg_._1975

198. CDP-diacylglycerol synthetase (n-C12:0), EC 2.7.7.41
   CTP + 1,2-didodecanoyl-sn-glycerol 3-phosphate <-> PPi + H+ + CDP-1,2-didodecanoylglycerol  (cytosol)
   Genes: 1590_._471_._peg_._1699

199. alpha-D-Hexose 1-phosphate 1,6-phosphomutase, EC 5.4.2.2
   alpha-D-Hexose 1-phosphate <-> alpha-D-Hexose 6-phosphate  (cytosol)
   Genes: 1590_._471_._peg_._29 or 1590_._471_._peg_._57

200. aldehyde dehydrogenase (aminoacetaldehyde, NAD)
   H2O + NAD + Aminoacetaldehyde -> NADH + Glycine + 2 H+  (cytosol)
   Genes: 1590_._471_._peg_._42

201. Acetyl-CoA:maltose O-acetyltransferase, EC 2.3.1.79
   Acetyl-CoA + Maltose -> CoA + Acetyl-maltose  (cytosol)
   Genes: 1590_._471_._peg_._2961

202. isotetradecanoyl-lipoteichoic acid synthesis (n=24), unlinked, D-alanine substituted
   24 ATP + 24 D-Alanine + Isotetradecanoyllipoteichoic acid (n=24), linked, unsubstituted -> 24 PPi + 24 AMP + 48 H+ + Isotetradecanoyllipoteichoic acid (n=24), linked, D-alanine substituted  (cytosol)
   Genes: 1590_._471_._peg_._1669

203. aminopeptidase, EC 3.4.13.18
   H2O + Ala-Leu -> L-Alanine + L-Leucine  (cytosol)
   Genes: 1590_._471_._peg_._217 or 1590_._471_._peg_._1315

204. Secondary_alcohol:NAD+ oxidoreductase, EC 1.1.1.1
   NAD + Secondary alcohol <-> NADH + H+ + Ketone  (cytosol)
   Genes: 1590_._471_._peg_._1376 or 1590_._471_._peg_._2411 or 1590_._471_._peg_._2555 or 1590_._471_._peg_._284 or 1590_._471_._peg_._3010

205. myristoyl-lipoteichoic acid synthesis (n=24), linked, glucose substituted, EC 2.4.1.52
   24 UDP-glucose + Myristoyllipoteichoic acid (n=24), linked, unsubstituted <-> 24 UDP + Myristoyllipoteichoic acid (n=24), linked, glucose substituted  (cytosol)
   Genes: 1590_._471_._peg_._1096 or 1590_._471_._peg_._1102 or 1590_._471_._peg_._1103 or 1590_._471_._peg_._1104

206. Protein biosynthesis
   -> Protein biosynthesis  (cytosol)
   Genes: (1590_._471_._peg_._1290 or 1590_._471_._peg_._571) and (1590_._471_._peg_._1444 or 1590_._471_._peg_._831) and (1590_._471_._peg_._1896 or 1590_._471_._peg_._914) and (1590_._471_._peg_._407 or 1590_._471_._peg_._888) and 1590_._471_._peg_._1006 and 1590_._471_._peg_._1007 and 1590_._471_._peg_._1008 and 1590_._471_._peg_._11 and 1590_._471_._peg_._1108 and 1590_._471_._peg_._1162 and 1590_._471_._peg_._1242 and 1590_._471_._peg_._1244 and 1590_._471_._peg_._1245 and 1590_._471_._peg_._1280 and 1590_._471_._peg_._1281 and 1590_._471_._peg_._1312 and 1590_._471_._peg_._1314 and 1590_._471_._peg_._1335 and 1590_._471_._peg_._1343 and 1590_._471_._peg_._1354 and 1590_._471_._peg_._1358 and 1590_._471_._peg_._1640 and 1590_._471_._peg_._1641 and 1590_._471_._peg_._1648 and 1590_._471_._peg_._1655 and 1590_._471_._peg_._1656 and 1590_._471_._peg_._1704 and 1590_._471_._peg_._1824 and 1590_._471_._peg_._1825 and 1590_._471_._peg_._1873 and 1590_._471_._peg_._1957 and 1590_._471_._peg_._1992 and 1590_._471_._peg_._2000 and 1590_._471_._peg_._2356 and 1590_._471_._peg_._3035 and 1590_._471_._peg_._359 and 1590_._471_._peg_._378 and 1590_._471_._peg_._415 and 1590_._471_._peg_._447 and 1590_._471_._peg_._452 and 1590_._471_._peg_._565 and 1590_._471_._peg_._566 and 1590_._471_._peg_._576 and 1590_._471_._peg_._577 and 1590_._471_._peg_._7 and 1590_._471_._peg_._896 and 1590_._471_._peg_._897 and 1590_._471_._peg_._9 and 1590_._471_._peg_._900 and 1590_._471_._peg_._901 and 1590_._471_._peg_._902 and 1590_._471_._peg_._903 and 1590_._471_._peg_._904 and 1590_._471_._peg_._905 and 1590_._471_._peg_._906 and 1590_._471_._peg_._907 and 1590_._471_._peg_._908 and 1590_._471_._peg_._909 and 1590_._471_._peg_._910 and 1590_._471_._peg_._911 and 1590_._471_._peg_._912 and 1590_._471_._peg_._913 and 1590_._471_._peg_._915 and 1590_._471_._peg_._916 and 1590_._471_._peg_._917 and 1590_._471_._peg_._918 and 1590_._471_._peg_._919 and 1590_._471_._peg_._920 and 1590_._471_._peg_._924 and 1590_._471_._peg_._925 and 1590_._471_._peg_._927 and 1590_._471_._peg_._942 and 1590_._471_._peg_._943

207. aldehyde dehydrogenase (glyoxylate, NAD)
   H2O + NAD + Glyoxalate <-> NADH + 2 H+ + Oxalate  (cytosol)
   Genes: 1590_._471_._peg_._42

208. CDP-diacylglycerol synthetase (n-C16:1), EC 2.7.7.41
   CTP + 1,2-dihexadec-9-enoyl-sn-glycerol 3-phosphate <-> PPi + H+ + CDP-1,2-dihexadec-9-enoylglycerol  (cytosol)
   Genes: 1590_._471_._peg_._1699

209. anteisopentadecanoyl-phosphatidate cytidylyltransferase, EC 2.7.7.41
   CTP + 1,2-dianteisopentadecanoyl-sn-glycerol 3-phosphate <-> PPi + H+ + CDP-1,2-dianteisopentadecanoylglycerol  (cytosol)
   Genes: 1590_._471_._peg_._1699

210. palmitoyl-lipoteichoic acid synthesis (n=24), unlinked, D-alanine substituted
   24 ATP + 24 D-Alanine + Palmitoyllipoteichoic acid (n=24), linked, unsubstituted -> 24 PPi + 24 AMP + 48 H+ + Palmitoyllipoteichoic acid (n=24), linked, D-alanine substituted  (cytosol)
   Genes: 1590_._471_._peg_._1669

211. isohexadecanoyl-lipoteichoic acid synthesis (n=24), unlinked, D-alanine substituted
   24 ATP + 24 D-Alanine + Isohexadecanoyllipoteichoic acid (n=24), linked, unsubstituted -> 24 PPi + 24 AMP + 48 H+ + Isohexadecanoyllipoteichoic acid (n=24), linked, D-alanine substituted  (cytosol)
   Genes: 1590_._471_._peg_._1669

212. Maltodextrin glucosidase (dextrin)
   5 H2O + Dextrin -> 6 D-Glucose  (cytosol)
   Genes: 1590_._471_._peg_._148 or 1590_._471_._peg_._163 or 1590_._471_._peg_._166

213. anteisopentadecanoyl-lipoteichoic acid synthesis (n=24), linked, glucose substituted, EC 2.4.1.52
   24 UDP-glucose + Anteisopentadecanoyllipoteichoic acid (n=24), linked, unsubstituted <-> 24 UDP + Anteisopentadecanoyllipoteichoic acid (n=24), linked, glucose substituted  (cytosol)
   Genes: 1590_._471_._peg_._1096 or 1590_._471_._peg_._1102 or 1590_._471_._peg_._1103 or 1590_._471_._peg_._1104

214. UDPglucosamine 4-epimerase, EC 5.1.3.16
   UDP-glucosamine <-> UDP-galactosamine  (cytosol)
   Genes: 1590_._471_._peg_._1806 or 1590_._471_._peg_._2906 or 1590_._471_._peg_._605

215. Arbutin 6-phosphate glucohydrolase, EC 3.2.1.86
   H2O + Arbutin-6P <-> D-glucose-6-phosphate + Quinol  (cytosol)
   Genes: 1590_._471_._peg_._1171 or 1590_._471_._peg_._2328 or 1590_._471_._peg_._2329 or 1590_._471_._peg_._2520 or 1590_._471_._peg_._2630 or 1590_._471_._peg_._2631 or 1590_._471_._peg_._2930 or 1590_._471_._peg_._2933 or 1590_._471_._peg_._2934 or 1590_._471_._peg_._365 or 1590_._471_._peg_._782

216. trehalose 6-phosphate:phosphate b-D-glucosyltransferase, EC 2.4.1.216
   Phosphate + Trehalose 6-phosphate <-> D-glucose-6-phosphate + beta-D-Glucose 1-phosphate  (cytosol)
   Genes: 1590_._471_._peg_._30

217. 6-phospho-beta-glucosidase
   H2O + Salicin-6P -> D-glucose-6-phosphate + Saligenin  (cytosol)
   Genes: 1590_._471_._peg_._1171 or 1590_._471_._peg_._2328 or 1590_._471_._peg_._2329 or 1590_._471_._peg_._2520 or 1590_._471_._peg_._2630 or 1590_._471_._peg_._2631 or 1590_._471_._peg_._2930 or 1590_._471_._peg_._2933 or 1590_._471_._peg_._2934 or 1590_._471_._peg_._365 or 1590_._471_._peg_._782

218. citrate oxaloacetate-lyase (forming acetate from the pro-S carboxymethyl group of citrate), EC 4.1.3.6
   Citrate <-> Acetate + Oxaloacetate  (cytosol)
   Genes: 1590_._471_._peg_._969 or 1590_._471_._peg_._970 or 1590_._471_._peg_._968

219. ATP:erythritol 4-phosphotransferase, EC 2.7.1.27
   ATP + Phycite <-> ADP + D-Erythritol 4-phosphate  (cytosol)
   Genes: 1590_._471_._peg_._324 or 1590_._471_._peg_._719

220. 3-Oxooctodecanoyl-ACP:malonyl-[acyl-carrier-protein] C-acyltransferase (decarboxylating), EC 2.3.1.0
   hexadecanoyl-acp + Malonyl-acyl-carrierprotein- -> CO2 + ACP + 3-Oxooctodecanoyl-ACP  (cytosol)
   Genes: (1590_._471_._peg_._1382 or 1590_._471_._peg_._547) and 1590_._471_._peg_._1386

221. rxn04132
   H2O + 5-Hydroxyisourate -> CO2 + H+ + (R)-Allantoin  (cytosol)

222. L-Lactate dehydrogenase (menaquinone), EC 1.1.2.3
   L-Lactate + Menaquinone 8 -> Pyruvate + Menaquinol 8  (cytosol)
   Genes: 1590_._471_._peg_._1049 or 1590_._471_._peg_._2015 or 1590_._471_._peg_._305 or 1590_._471_._peg_._440 or 1590_._471_._peg_._963

223. anteisopentadecanoyl-lipoteichoic acid synthesis (n=24), unlinked, D-alanine substituted
   24 ATP + 24 D-Alanine + Anteisopentadecanoyllipoteichoic acid (n=24), linked, unsubstituted -> 24 PPi + 24 AMP + 47 H+ + Anteisopentadecanoyllipoteichoic acid (n=24), linked, D-alanine substituted  (cytosol)
   Genes: 1590_._471_._peg_._1669

224. Se-Adenosylselenohomocysteine hydrolase, EC 3.3.1.1
   H2O + Se-Adenosylselenohomocysteine <-> Adenosine + Selenohomocysteine  (cytosol)
   Genes: 1590_._471_._peg_._1373

225. L-Serine hydro-lyase (adding homocysteine), EC 4.2.1.22
   L-Serine + Selenohomocysteine <-> H2O + Selenocystathionine  (cytosol)
   Genes: 1590_._471_._peg_._215 or 1590_._471_._peg_._216

226. ATP:protein-L-histidine N(pi)-phosphotransferase, EC 2.7.13.1
   ATP + Protein histidine <-> ADP + H+ + Protein N-pros-phosphohistidine  (cytosol)
   Genes: 1590_._471_._peg_._184 or 1590_._471_._peg_._1921 or 1590_._471_._peg_._267

227. isotetradecanoyl-lipoteichoic acid synthesis (n=24), linked, glucose substituted, EC 2.4.1.52
   24 UDP-glucose + Isotetradecanoyllipoteichoic acid (n=24), linked, unsubstituted <-> 24 UDP + Isotetradecanoyllipoteichoic acid (n=24), linked, glucose substituted  (cytosol)
   Genes: 1590_._471_._peg_._1096 or 1590_._471_._peg_._1102 or 1590_._471_._peg_._1103 or 1590_._471_._peg_._1104

228. CDP-diacylglycerol synthetase (n-C18:1), EC 2.7.7.41
   CTP + 1,2-dioctadec-11-enoyl-sn-glycerol 3-phosphate <-> PPi + H+ + CDP-1,2-dioctadec-11-enoylglycerol  (cytosol)
   Genes: 1590_._471_._peg_._1699

229. rxn06750, EC 2.4.99.8
   CMP-N-acetylneuraminate + GM2 <-> CMP + H+ + GD2  (cytosol)
   Genes: 1590_._471_._peg_._1322

230. CDP-diacylglycerol synthetase (n-C16:0), EC 2.7.7.41
   CTP + 1,2-dihexadecanoyl-sn-glycerol 3-phosphate <-> PPi + H+ + CDP-1,2-dihexadecanoylglycerol  (cytosol)
   Genes: 1590_._471_._peg_._1699

231. PPTT, EC 2.5.1.-, 2.5.1.33
   Isopentenyldiphosphate + pendp -> PPi + H+ + all-trans-Hexaprenyl diphosphate  (cytosol)
   Genes: (1590_._471_._peg_._931 or 1590_._471_._peg_._996) or 1590_._471_._peg_._932

232. trans-hexaprenyltranstransferase, EC 2.5.1.-, 2.5.1.30
   Isopentenyldiphosphate + all-trans-Hexaprenyl diphosphate -> PPi + H+ + all-trans-Heptaprenyl diphosphate  (cytosol)
   Genes: (1590_._471_._peg_._931 or 1590_._471_._peg_._996) and 1590_._471_._peg_._932

233. rxn12008, EC 2.5.1.-
   Isopentenyldiphosphate + all-trans-Heptaprenyl diphosphate -> PPi + H+ + Farnesylfarnesylgeraniol  (cytosol)

234. 4-methyl-trans-pent-2-enoyl-ACP:NAD+ oxidoreductase (A-specific), EC 1.3.1.0
   NADH + H+ + 4-methyl-trans-pent-2-enoyl-ACP -> NAD + 4-methyl-pentanoyl-ACP  (cytosol)
   Genes: 1590_._471_._peg_._1392

235. 4-methyl-pentanoyl-ACP:malonyl-[acyl-carrier-protein] C-acyltransferase (decarboxylating), EC 2.3.1.0
   Malonyl-acyl-carrierprotein- + 4-methyl-pentanoyl-ACP -> CO2 + ACP + 6-methyl-3-oxo-heptanoyl-ACP  (cytosol)
   Genes: (1590_._471_._peg_._1382 or 1590_._471_._peg_._547) and 1590_._471_._peg_._1386

236. 12-methyl-trans-tridec-2-enoyl-ACP:NAD+ oxidoreductase (A-specific), EC 1.3.1.0
   NADH + H+ + 12-methyl-trans-tridec-2-enoyl-ACP -> NAD + 12-methyl-tridecanoyl-ACP  (cytosol)
   Genes: 1590_._471_._peg_._1392

237. 12-methyl-tridecanoyl-ACP:malonyl-[acyl-carrier-protein] C-acyltransferase (decarboxylating), EC 2.3.1.0
   Malonyl-acyl-carrierprotein- + 12-methyl-tridecanoyl-ACP -> CO2 + ACP + 14-methyl-3-oxo-pentadecanoyl-ACP  (cytosol)
   Genes: (1590_._471_._peg_._1382 or 1590_._471_._peg_._547) and 1590_._471_._peg_._1386

238. [Protein]-L-serine epimerase, EC 5.1.1.16
   Protein serine <-> [Protein]-D-serine  (cytosol)
   Genes: 1590_._471_._peg_._1949

239. ADP:D-ribose-5-phosphate adenylyltransferase, EC 2.7.7.35
   ADP + ribose-5-phosphate <-> Phosphate + ADPribose  (cytosol)
   Genes: 1590_._471_._peg_._1051 or 1590_._471_._peg_._226

240. CMP-N-acetylneuraminate:alpha-N-acetylneuraminyl-2,3-beta-D-galactoside alpha-2,8-N-acetylneuraminyltransferase, EC 2.4.99.8
   CMP-N-acetylneuraminate + alpha-N-Acetylneuraminyl-2,3-beta-D-galactosyl-R <-> CMP + H+ + alpha-N-Acetylneuraminyl-2,8-alpha-N-acetylneuraminyl-2,3-beta-D- galactosyl-R  (cytosol)
   Genes: 1590_._471_._peg_._1322

241. isohexadecanoyl-lipoteichoic acid synthesis (n=24), linked, glucose substituted, EC 2.4.1.52
   24 UDP-glucose + Isohexadecanoyllipoteichoic acid (n=24), linked, unsubstituted <-> 24 UDP + Isohexadecanoyllipoteichoic acid (n=24), linked, glucose substituted  (cytosol)
   Genes: 1590_._471_._peg_._1096 or 1590_._471_._peg_._1102 or 1590_._471_._peg_._1103 or 1590_._471_._peg_._1104

242. Lysolecithin 2,3-acylmutase, EC 5.4.1.1
   3-Lysolecithin <-> 2-Lysolecithin  (cytosol)
   Genes: 1590_._471_._peg_._705

243. ADP:alpha-D-aldose-1-phosphate adenylyltransferase, EC 2.7.7.36
   ADP + beta-L-Aldose 1-phosphate <-> Phosphate + H+ + ADP-aldose  (cytosol)
   Genes: 1590_._471_._peg_._1152

244. isopentadecanoyl-phosphatidate cytidylyltransferase, EC 2.7.7.41
   CTP + 1,2-diisopentadecanoyl-sn-glycerol 3-phosphate <-> PPi + H+ + CDP-1,2-diisopentadecanoylglycerol  (cytosol)
   Genes: 1590_._471_._peg_._1699

245. Dihydrolipoamide:NAD+ oxidoreductase, EC 1.8.1.4
   NAD + Dihydrolipoamide <-> NADH + H+ + Lipoamide  (cytosol)
   Genes: 1590_._471_._peg_._1845

246. 2-oxoglutarate:[dihydrolipoyllysine-residue succinyltransferase]-lipoyllysine 2-oxidoreductase (decarboxylating, acceptor-succinylating), EC 1.2.4.2
   2-Oxoglutarate + H+ + Lipoamide <-> CO2 + S-Succinyldihydrolipoamide  (cytosol)
   Genes: 1590_._471_._peg_._3160

247. 6-phospho-beta-D-glucosyl-(1->4)-D-glucose 6-phosphoglucohydrolase, EC 3.2.1.86
   H2O + cellobiose 6-phoshate -> D-Glucose + D-glucose-6-phosphate  (cytosol)
   Genes: (1590_._471_._peg_._1171 or 1590_._471_._peg_._2328 or 1590_._471_._peg_._2329 or 1590_._471_._peg_._2520 or 1590_._471_._peg_._2630 or 1590_._471_._peg_._2631 or 1590_._471_._peg_._2930 or 1590_._471_._peg_._2933 or 1590_._471_._peg_._2934 or 1590_._471_._peg_._365 or 1590_._471_._peg_._782) or (1590_._471_._peg_._1171 or 1590_._471_._peg_._2328 or 1590_._471_._peg_._2329 or 1590_._471_._peg_._2520 or 1590_._471_._peg_._2630 or 1590_._471_._peg_._2631 or 1590_._471_._peg_._2930 or 1590_._471_._peg_._2933 or 1590_._471_._peg_._2934 or 1590_._471_._peg_._365 or 1590_._471_._peg_._782)

248. 8-methyl-trans-non-2-enoyl-ACP:NAD+ oxidoreductase (A-specific), EC 1.3.1.0
   NADH + H+ + 8-methyl-trans-non-2-enoyl-ACP -> NAD + 8-methyl-nonanoyl-ACP  (cytosol)
   Genes: 1590_._471_._peg_._1392

249. 8-methyl-nonanoyl-ACP:malonyl-[acyl-carrier-protein] C-acyltransferase (decarboxylating), EC 2.3.1.0
   Malonyl-acyl-carrierprotein- + 8-methyl-nonanoyl-ACP -> CO2 + ACP + 10-methyl-3-oxo-undecanoyl-ACP  (cytosol)
   Genes: (1590_._471_._peg_._1382 or 1590_._471_._peg_._547) and 1590_._471_._peg_._1386

250. Undecaprenyl-diphospho-N-acetylmuramoyl-(N-acetylglucosamine)-, EC 6.3.1.2
   ATP + NH3 + Undecaprenyl-diphospho-N-acetylmuramoyl--N-acetylglucosamine-L-ala-D-glu-meso-2-6-diaminopimeloyl-D-ala-D-ala -> ADP + Phosphate + H+ + Undecaprenyl-diphospho-N-acetylmuramoyl-(N-acetylglucosamine)-L-alanyl-D-glutaminyl-meso-2,6-diaminopimeloyl-D-alanyl-D-alanine  (cytosol)
   Genes: 1590_._471_._peg_._1303

251. CDP-glycerol:poly(glycerophosphate) glycerophosphotransferase, EC 2.7.8.12
   45 CDPglycerol + N-Acetyl-beta-D-mannosaminyl-1,4-N-acetyl-D- glucosaminyldiphosphoundecaprenol <-> 45 CMP + 45 H+ + Prenol-45n teichoic acid  (cytosol)
   Genes: 1590_._471_._peg_._228

252. Poly(glycerol-phosphate) alpha-glucosyltransferase, EC 2.4.1.52
   45 UDP-glucose + Prenol-45n teichoic acid <-> 45 UDP + Prenol-45n teichoic acid-glucose substituted  (cytosol)
   Genes: 1590_._471_._peg_._1096 or 1590_._471_._peg_._1102 or 1590_._471_._peg_._1103 or 1590_._471_._peg_._1104

253. D-alanine-poly(phosphoribitol) ligase, EC 6.1.1.13
   45 ATP + 45 D-Alanine + Prenol-45n teichoic acid -> 45 PPi + 45 AMP + 90 H+ + Prenol-45n teichoic acid-alanine substituted  (cytosol)
   Genes: 1590_._471_._peg_._1669 and 1590_._471_._peg_._1671 and 1590_._471_._peg_._1672

254. adenylate kinase (Inorganic triphosphate)
   AMP + Triphosphate <-> ADP + PPi  (cytosol)
   Genes: 1590_._471_._peg_._922

255. rxn04133
   H2O + 5-Hydroxyisourate -> CO2 + H+ + Allantoin  (cytosol)

256. Acetamide amidohydrolase, EC 3.5.1.4
   H2O + Acetamide -> NH3 + Acetate  (cytosol)
   Genes: 1590_._471_._peg_._358

257. hydrogen peroxide reductase (thioredoxin), EC 1.11.1.-
   H2O2 + trdrd -> 2 H2O + trdox  (cytosol)
   Genes: Thioredoxin or Thioredoxin or Thioredoxin

258. trans-Octodec-2-enoyl-ACP:NAD+ oxidoreductase (A-specific), EC 1.3.1.0
   NADH + H+ + trans-Octodec-2-enoyl-ACP -> NAD + Octodecanoyl-ACP  (cytosol)
   Genes: 1590_._471_._peg_._1392

259. rxn06759, EC 2.4.99.8
   CMP-N-acetylneuraminate + GM1 <-> CMP + H+ + GD1b  (cytosol)
   Genes: 1590_._471_._peg_._1322

260. CDP-diacylglycerol synthetase (n-C14:0), EC 2.7.7.41
   CTP + 1,2-ditetradecanoyl-sn-glycerol 3-phosphate <-> PPi + H+ + CDP-1,2-ditetradecanoylglycerol  (cytosol)
   Genes: 1590_._471_._peg_._1699

261. 2-dehydropantoate formaldehyde-lyase (3-methyl-2-oxobutanoate-forming), EC 2.1.2.11, 4.1.2.12
   2-Dehydropantoate <-> Formaldehyde + 3-Methyl-2-oxobutanoate  (cytosol)
   Genes: 1590_._471_._peg_._2276

262. formaldehyde:NAD+ oxidoreductase (mycothiol-formylating), EC 1.2.1.-, 1.2.1.66
   NAD + Formaldehyde + Mycothiol <-> NADH + H+ + S-Formylmycothiol  (cytosol)
   Genes: 1590_._471_._peg_._2163

263. 2-octaprenylphenol hydroxylase
   O2 + 2 2-Octaprenylphenol -> 2 2-Octaprenyl-6-hydroxyphenol  (cytosol)

264. Lysophospholipase L1 (2-acylglycerophosphoglycerol, n-C18:0) (periplasm), EC 3.1.1.5
   H+ + ocdca + Glycerophosphoglycerol -> H2O + 1-Acyl-sn-glycero-3-phosphoglycerol octadecanoyl  (cytosol)

265. Phospholipase A2 (phosphatidylglycerol, n-C18:0) (periplasm), EC 3.1.1.4
   H+ + ocdca + 1-Acyl-sn-glycero-3-phosphoglycerol octadecanoyl -> H2O + Phosphatidylglycerol dioctadecanoyl  (cytosol)

266. stearoyl-cardiolipin synthase
   2 Phosphatidylglycerol dioctadecanoyl -> Glycerol + Stearoylcardiolipin (B. subtilis)  (cytosol)

267. 2-octaprenyl-6-methoxyphenol hydroxylase
   O2 + 2-Octaprenyl-6-methoxyphenol -> H2O + 2-Octaprenyl-6-methoxy-1,4-benzoquinone  (cytosol)

268. Lysophospholipase L2 (2-acylglycerophosphoethanolamine, n-C18:0), EC 3.1.1.5
   H+ + Glycerophosphoethanolamine + ocdca -> H2O + 2-Acyl-sn-glycero-3-phosphoethanolamine (n-C18:0)  (cytosol)

269. Phospholipase A1 (phosphatidylethanolamine, n-C18:0) (periplasm), EC 3.1.1.32
   H+ + ocdca + 2-Acyl-sn-glycero-3-phosphoethanolamine (n-C18:0) -> H2O + phosphatidylethanolamine dioctadecanoyl  (cytosol)

270. Adenosine 3',5'-bisphosphate 3'-phosphohydrolase, EC 3.1.3.7
   H2O + Adenosine 3-5-bisphosphate -> Phosphate + AMP  (cytosol)

271. Squalene epoxidase, endoplasmic reticular (NAD)
   H2O + NAD + Squalene 2,3-oxide -> NADH + O2 + H+ + Supraene  (cytosol)

272. TECA4S
   H2O + 30 UDP-glucose + 30 UDP-N-acetyl-D-galactosamine -> 30 UDP + 30 H+ + 30 UMP + tcam  (cytosol)

273. Methyltransferase, EC 2.1.1.-
   S-Adenosyl-L-methionine + Tetrahydropteroyltri-L-glutamate -> S-Adenosyl-homocysteine + H+ + 5-Methyltetrahydropteroyltri-L-glutamate  (cytosol)
   Genes: 1590_._471_._peg_._1150 or 1590_._471_._peg_._1542

274. S-Adenosyl-L-methionine:unsaturated-phospholipid methyltransferase (methenylating), EC 2.1.1.16
   S-Adenosyl-L-methionine + Phospholipid olefinic fatty acid <-> S-Adenosyl-homocysteine + H+ + Phospholipid methylene fatty acid  (cytosol)
   Genes: 1590_._471_._peg_._2861

275. S-adenosylmethione:2-demthylmenaquinone methyltransferase (menaquinone 7)
   S-Adenosyl-homocysteine + H+ + Menaquinone 7 -> S-Adenosyl-L-methionine + 2dmmq7  (cytosol)

276. 1,4-dihydroxy-2-naphthoate octaprenyltransferase
   NADH + CO2 + PPi + H+ + 2dmmq7 -> NAD + 1-4-Dihydroxy-2-naphthoate + all-trans-Heptaprenyl diphosphate  (cytosol)

277. ADP:alpha-D-aldose-1-phosphate adenylyltransferase, EC 2.7.7.36
   ADP + Glucose-1-phosphate <-> Phosphate + ADPglucose  (cytosol)
   Genes: 1590_._471_._peg_._1152

278. glycogen synthase (ADPGlc), EC 2.4.1.21
   ADPglucose + glycogen(n-1) <-> ADP + Glycogen  (cytosol)
   Genes: 1590_._471_._peg_._22 or 1590_._471_._peg_._23

279. 1,4-alpha-glucan-branching enzyme
   Phosphate + Glycogen <-> Glucose-1-phosphate + glycogen(n-1)  (cytosol)
   Genes: 1590_._471_._peg_._24

280. biotin-carboxyl-carrier-protein:carbon-dioxide ligase (ADP-forming), EC 6.3.4.14
   ATP + H2CO3 + Holo-[carboxylase] <-> ADP + Phosphate + H+ + Carboxybiotin-carboxyl-carrier protein  (cytosol)
   Genes: (1590_._471_._peg_._1389 or 1590_._471_._peg_._549) and 1590_._471_._peg_._737

281. Acetyl-CoA:carbon-dioxide ligase (ADP-forming), EC 6.4.1.2
   Acetyl-CoA + Carboxybiotin-carboxyl-carrier protein -> Malonyl-CoA + Holo-[carboxylase]  (cytosol)
   Genes: (1590_._471_._peg_._1390 or 1590_._471_._peg_._550) and (1590_._471_._peg_._1391 or 1590_._471_._peg_._551)